Pyruvate metabolism in Megamonas hypermegale ART12/1
Subsystem of 657316.3 (emmamglass/Bacterial_Pathogens_GENRE_Database), a genome-scale metabolic model of Megamonas hypermegale ART12/1. It holds 8 reactions and 16 genes.
The model file names no subsystems; reactions are grouped by the subsystem or pathway that their identifiers have in BiGG, VMH, KEGG or MetaCyc, so a group may be only a fragment of its pathway.
Gene identifiers with a prefix, such as carc:NY10_1788, appear to be sequence matches in KEGG and can belong to other species.

reaction | equation | compartment | EC | gene rule | PMID
rxn33079_c: Glyoxalase Ii | (R)-S-Lactoylglutathione + H2O <-> GSH + D-Lactate + H+ | cytosol | 3.1.2.6 | carc:NY10_1788 or elim:B2M23_04670 or mhg:MHY_08320 or ppn:Palpr_0624 or gsa:FOC50_02385 | -
rxn38132_c: (R)-S-Lactoylglutathione methylglyoxal-lyase (isomerizing) | (R)-S-Lactoylglutathione <-> GSH + 2-Oxopropanal | cytosol | 4.4.1.5 | mmed:Mame_04769 or mfun:GXM21_12085 | -
rxn34235_c: D-Lactate Dehydrogenase | NAD + D-Lactate <-> NADH + Pyruvate + H+ | cytosol | 1.1.1.28 | ebm:SG0102_13240 | -
rxn01667_c: NTP:pyruvate O2-phosphotransferase | NTP + Pyruvate <-> NDP + Phosphoenolpyruvate + H+ | cytosol | 2.7.1.40 | mhg:MHY_27530 | -
rxn34258_c: Pyruvate Formate Lyase | CoA + Pyruvate <-> Acetyl-CoA + Formate | cytosol | 2.3.1.54 | mfun:GXM21_03035 or mfun:GXM21_04355 or mhg:MHY_14220 | -
rxn30335_c: Acetyl-CoA hydrolase | H2O + Acetyl-CoA -> CoA + Acetate + H+ | cytosol | 3.1.2.1 | aex:Astex_0115 | -
rxn00162_c: Oxaloacetate Carboxy-Lyase (Pyruvate-Forming) | Oxaloacetate + H+ -> CO2 + Pyruvate | cytosol | 1.1.1.38, 1.1.1.40, 4.1.1.112 | mhg:MHY_24950 | -
rxn34196_c: Acylphosphatase | Acetylphosphate + H2O -> Phosphate + Acetate + H+ | cytosol | 3.6.1.7 | pecq:AD017_30410 or mhg:MHY_09880 | -